One subsystem of Zymomonas_mobilis_subsp__mobilis_ATCC_10988_SEED_model (Waschina/gapseqEval), a genome-scale metabolic model of Zymomonas mobilis: 10 reactions.
The model file names no subsystems; reactions are grouped by the subsystem or pathway that their identifiers have in BiGG, VMH, KEGG or MetaCyc, so a group may be only a fragment of its pathway.

1. 1-Deoxy-D-xylulose-5-phosphate isomeroreductase, EC 1.1.1.267
   1-deoxy-D-xylulose5-phosphate + NADPH + H+ => NADP + 2-C-methyl-D-erythritol4-phosphate  (cytosol_0)
   Genes: unknown gene

2. CTP: 2-C-Methyl-D-erythritol 4-phosphate cytidylyltransferase, EC 2.7.7.60
   CTP + 2-C-methyl-D-erythritol4-phosphate => PPi + 4--cytidine5-diphospho-2-C-methyl-D-erythritol  (cytosol_0)
   Genes: unknown gene

3. ATP 4 Cytidine 5 diphospho 2 C methyl D erythritol 2 phosphotransferase, EC 2.7.1.148
   ATP + 4--cytidine5-diphospho-2-C-methyl-D-erythritol => ADP + H+ + 2-phospho-4--cytidine5-diphospho-2-C-methyl-D-erythritol  (cytosol_0)
   Genes: unknown gene

4. 2 Phospho 4 cytidine 5 diphospho 2 C methyl D erythritol CMP lyase cyclizing, EC 4.6.1.12
   2-phospho-4--cytidine5-diphospho-2-C-methyl-D-erythritol => 2-C-methyl-D-erythritol2-4-cyclodiphosphate + CMP  (cytosol_0)
   Genes: unknown gene

5. dimethyallyl diphosphate:NADP+ oxidoreductase, EC 1.17.1.2
   H+ + NADPH + 1-Hydroxy-2-methyl-2-butenyl 4-diphosphate => NADP + H2O + DMAPP  (cytosol_0)
   Genes: unknown gene

6. Dimethylallyl-diphosphate:isopentenyl-diphosphate, EC 2.5.1.1
   DMAPP + Isopentenyldiphosphate <=> PPi + Geranyldiphosphate + H+  (cytosol_0)
   Genes: unknown gene

7. Geranyl-diphosphate:isopentenyl-diphosphate geranyltrans-transferase, EC 2.5.1.10
   Isopentenyldiphosphate + Geranyldiphosphate <=> Farnesyldiphosphate + H+ + PPi  (cytosol_0)
   Genes: unknown gene

8. Undecaprenyl diphosphate synthase, EC 2.5.1.31
   8 Isopentenyldiphosphate + Farnesyldiphosphate => 8 PPi + Bactoprenyl diphosphate + 8 H+  (cytosol_0)
   Genes: unknown gene

9. 2E 6E farnesyl diphosphate isopentenyl diphosphate farnesyltranstransferase adding 3 isopentenyl units, EC 2.5.1.83
   Farnesyldiphosphate + 3 Isopentenyldiphosphate => 3 PPi + 3 H+ + all-trans-Hexaprenyl diphosphate  (cytosol_0)
   Genes: unknown gene

10. Isopentenyl-diphosphate delta3-delta2-isomerase, EC 5.3.3.2
   DMAPP => Isopentenyldiphosphate  (cytosol_0)
   Genes: unknown gene

Subsystem: Terpenoid backbone biosynthesis